Organism: Rattus norvegicus
Category: Metabolic

Description:
A triglyceride (TG, triacylglycerol, TAG, or triacylglyceride) is an ester derived from glycerol and three fatty acids. Triglycerides are the main constituents of body fat in humans and other animals, as well as vegetable fat. They are also present in the blood to enable the bidirectional transference of adipose fat and blood glucose from the liver, and are a major component of human skin oils (Wikipedia). De novo biosynthesis of triglycerides is also known as the phosphatidic acid pathway, and it is mainly associated with the liver and adipose tissue. All membrane-localized enzymes are coloured dark green in the image. First, dihydroxyacetone phosphate (or glycerone phosphate) from glycolysis is used by the cytosolic enzyme glycerol-3-phosphate dehydrogenase [NAD(+)] to synthesize sn-glycerol 3-phosphate. Second, the mitochondrial outer membrane enzyme glycerol-3-phosphate acyltransferase esterifies an acyl-group to the sn-1 position of sn-glycerol 3-phosphate to form 1-acyl-sn-glycerol 3-phosphate (lysophosphatidic acid or LPA). The next three steps are localized to the endoplasmic reticulum membrane. The enzyme 1-acyl-sn-glycerol-3-phosphate acyltransferase converts LPA into phosphatidic acid (1,2-diacyl-sn-glycerol 3-phosphate) by esterifying an acyl-group to the sn-2 position of the glycerol backbone. Next, magnesium-dependent phosphatidate phosphatase catalyzes the conversion of phosphatidic acid into diacylglycerol. Last, the enzyme diacylglycerol O-acyltransferase synthesizes triacylglycerol from diacylglycerol and a fatty acyl-CoA.

Reactions:
1. NADH + Dihydroxyacetone phosphate + Hydrogen Ion => NAD + Glycerol 3-phosphate; catalysed by Glycerol-3-phosphate dehydrogenase [NAD(+)], cytoplasmic (Gpd1l)
2. Nonadecanoyl-CoA + Glycerol 3-phosphate => Coenzyme A + LPA(19:0/0:0); catalysed by Glycerol-3-phosphate acyltransferase 2, mitochondrial (Gpat2)
3. Transport: LPA(19:0/0:0) [Mitochondrial Outer Membrane] => LPA(19:0/0:0) [Endoplasmic Reticulum Membrane]
4. Heneicosanoyl-CoA + LPA(19:0/0:0) => Coenzyme A + PA(19:0/21:0); catalysed by 1-acylglycerol-3-phosphate O-acyltransferase 1
5. Water + PA(19:0/21:0) => DG(19:0/21:0/0:0) + Phosphate; catalysed by Lipin 2
6. DG(19:0/21:0/0:0) + Decanoyl-CoA => Coenzyme A + TG(19:0/21:0/10:0); catalysed by Diacylglycerol O-acyltransferase (Dgat1)

Linked pathways:
Glycolysis via Dihydroxyacetone phosphate

Proteins:
Glycerol-3-phosphate dehydrogenase [NAD(+)] (Gpd1l, D3ZAP9); Glycerol-3-phosphate acyltransferase 2, mitochondrial (Gpat2, D3ZI76); 1-acylglycerol-3-phosphate O-acyltransferase 1; Lipin 2; Diacylglycerol O-acyltransferase 1 (Dgat1, Q9ERM3)

Metabolites:
Coenzyme A; DG(19:0/21:0/0:0); Decanoyl-CoA; Dihydroxyacetone phosphate; Glycerol 3-phosphate; Heneicosanoyl-CoA; Hydrogen Ion; LPA(19:0/0:0); NAD; NADH; Nonadecanoyl-CoA; PA(19:0/21:0); Phosphate; TG(19:0/21:0/10:0); Water

Pathway: De Novo Triacylglycerol Biosynthesis TG(19:0/21:0/10:0) (SMP0104631, PW105672)